ArabidopsisJuvenileLeafModel (emilpaulitz/PCM): Glycolysis / Gluconeogenesis/Reductive carboxylate cycle (CO2 fixation)
Organism: Arabidopsis thaliana
3 reactions and 4 genes.

reaction | equation | compartment | EC | gene rule | PMID
rxn131_x: Acetate--CoA ligase | H+ + acetate + CoA + ATP ⇌ AMP + diphosphate + acetyl-CoA | peroxisome | 6.2.1.1 | AAE18 [AT1G55320] or AAE17 [AT5G23050] or AAE7 [AT3G16910] or ACS [AT5G36880] | -
rxn131_p: Acetate--CoA ligase | CoA + ATP + H+ + acetate ⇌ diphosphate + acetyl-CoA + AMP | plastid | 6.2.1.1 | AAE18 [AT1G55320] or AAE17 [AT5G23050] or AAE7 [AT3G16910] or ACS [AT5G36880] | -
rxn131_c: Acetate--CoA ligase | CoA + acetate + H+ + ATP ⇌ diphosphate + AMP + acetyl-CoA | cytoplasm | 6.2.1.1 | AAE18 [AT1G55320] or AAE17 [AT5G23050] or AAE7 [AT3G16910] or ACS [AT5G36880] | -

Genes: AAE18, AAE17, AAE7, ACS